AGORA2 Lactococcus garvieae DCC43: Inositol phosphate metabolism
Organism: Lactococcus garvieae DCC43
5 reactions and 5 genes.
Reactions are grouped by the subsystem they have in other AGORA2 strains.

reaction | equation | compartment | EC | gene rule | PMID
HMR_6568: ATP:1D-Myo-Inositol-1, 3, 4, 6-Tetrakisphosphate 5-Phosphotransferase | ATP + myo-inositol 1,3,4,6-tetrakisphosphate(8-) -> ADP + H+ + myo-inositol 1,3,4,5,6-pentakisphosphate(10-) | cytoplasm | 2.7.1.140 | WP_003135900.1 or C426_RS06850 | -
MI1PP: Myo-Inositol 1-Phosphatase | H2O + 1D-myo-inositol 1-phosphate(2-) -> myo-inositol + phosphate | cytoplasm | 3.1.3.25 | C426_RS04050 or WP_003135177.1 | -
MI3PP: Myo-Inositol 3-Phosphatase | H2O + 1D-myo-inositol 3-phosphate(2-) -> myo-inositol + phosphate | cytoplasm | 3.1.3.25 | WP_003135177.1 or C426_RS04050 | -
MI4PP: Myo-Inositol 4-Phosphatase | H2O + 1D-myo-inositol 4-phosphate(2-) -> myo-inositol + phosphate | cytoplasm | 3.1.3.25 | WP_003135177.1 or C426_RS04050 | -
PMIPPT: ATP:1-phosphatidyl-1D-myo-inositol-4-phosphate 5-phosphotransferase | ATP + 1-phosphatidyl-1D-myo-inositol 4-phosphate(3-) <-> ADP + H+ + phosphatidylinositol 4,5-bisphosphate | cytoplasm | - | WP_003135016.1 | -